AGORA 1.03 Mitsuokella jalaludinii DSM 13811: Lipopolysaccharide biosynthesis
Organism: Mitsuokella jalaludinii DSM 13811
30 reactions and 17 genes.

1. 3-deoxy-D-manno-octulosonic-acid 8-phosphate synthease, reversible
   D-Arabinose 5-phosphate + H2O + Phosphoenolpyruvate <=> 3-Deoxy-D-manno-octulosonate 8-phosphate + phosphate  (cytosol)
   Genes: g.241944.CDS.300

2. 3-deoxy-manno-octulosonate-8-phosphatase, EC 3.1.3.45
   H2O + 3-Deoxy-D-manno-octulosonate 8-phosphate => 3-Deoxy-D-manno-2-octulosonate + phosphate  (cytosol)
   Genes: g.241944.CDS.512

3. 3-deoxy-manno-octulosonate cytidylyltransferase, EC 2.7.7.38
   CTP + 3-Deoxy-D-manno-2-octulosonate => CMP-3-deoxy-D-manno-octulosonate + Diphosphate  (cytosol)
   Genes: g.241944.CDS.706 or g.241944.CDS.1645

4. 3-deoxy-D-manno-octulosonic acid transferase
   CMP-3-deoxy-D-manno-octulosonate + KDO-lipid IV(A) <=> CMP + H+ + KDO(2)-lipid IV(A)  (cytosol)
   Genes: g.241944.CDS.90

5. Endotoxin Synthesis (lauroyl transferase), EC 2.3.1.241
   Dodecanoyl-ACP (n-C12:0ACP) + KDO(2)-lipid IV(A) => acyl carrier protein + KDO(2)-lipid IV(A) with laurate  (cytosol)
   Genes: g.241944.CDS.426 or g.241944.CDS.578

6. Endotoxin Synthesis (myristoyl transferase), EC 2.3.1.243
   KDO(2)-lipid IV(A) with laurate + Myristoyl-ACP (n-C14:0ACP) => acyl carrier protein + KDO(2)-lipid (A)  (cytosol)
   Genes: unknown gene

7. heptosyltransferase I (LPS core synthesis), EC 2.4
   ADP-L-glycero-D-manno-heptose + KDO(2)-lipid (A) => ADP + H+ + heptosyl-kdo2-lipidA  (cytosol)
   Genes: g.241944.CDS.1136 or g.241944.CDS.1980

8. heptosyltransferase II (LPS core synthesis), EC 2
   ADP-L-glycero-D-manno-heptose + heptosyl-kdo2-lipidA => ADP + H+ + heptosyl-heptosyl-kdo2-lipidA  (cytosol)
   Genes: g.241944.CDS.1001

9. LPS heptose kinase I (LPS core synthesis)
   ATP + heptosyl-heptosyl-kdo2-lipidA => ADP + H+ + phospho-heptosyl-heptosyl-kdo2-lipidA  (cytosol)
   Genes: unknown gene

10. heptosyltransferase III (LPS core synthesis)
   ADP-L-glycero-D-manno-heptose + phospho-heptosyl-heptosyl-kdo2-lipidA => ADP + H+ + heptosyl-phospho-heptosyl-heptosyl-kdo2-lipidA  (cytosol)
   Genes: unknown gene

11. LPS heptose kinase II (LPS core synthesis)
   ATP + heptosyl-phospho-heptosyl-heptosyl-kdo2-lipidA => ADP + H+ + phospho-heptosyl-phospho-heptosyl-heptosyl-kdo2-lipidA  (cytosol)
   Genes: unknown gene

12. 3-deoxy-D-manno-octulosonic acid transferase III (LPS core biosynthesis)
   CMP-3-deoxy-D-manno-octulosonate + phospho-heptosyl-phospho-heptosyl-heptosyl-kdo2-lipidA => CMP + H+ + kdo-phospho-heptosyl-phospho-heptosyl-heptosyl-kdo2-lipidA  (cytosol)
   Genes: unknown gene

13. rhamnosyltransferase I (LPS core biosynthesis)
   dTDP-L-rhamnose + kdo-phospho-heptosyl-phospho-heptosyl-heptosyl-kdo2-lipidA => dTDP + H+ + inner core oligosaccharide lipid A (E coli)  (cytosol)
   Genes: unknown gene

14. glucosyltransferase I (LPS core synthesis)
   inner core oligosaccharide lipid A (E coli) + UDPglucose => glucosyl-inner core oligosaccharide lipid A + H+ + UDP  (cytosol)
   Genes: unknown gene

15. galactosyltransferase I (LPS core synthesis)
   glucosyl-inner core oligosaccharide lipid A + UDPglucose => galactosyl-glucosyl-inner core oligosaccharide lipid A + H+ + UDP  (cytosol)
   Genes: unknown gene

16. glucosyltransferase II (LPS core synthesis)
   galactosyl-glucosyl-inner core oligosaccharide lipid A + UDPglucose => glucosyl-galactosyl-glucosyl-inner core oligosaccharide lipid A + H+ + UDP  (cytosol)
   Genes: unknown gene

17. glucosyltransferase III (LPS core synthesis)
   glucosyl-galactosyl-glucosyl-inner core oligosaccharide lipid A + UDPglucose => glucosyl-glucosyl-galactosyl-glucosyl-inner core oligosaccharide lipid A + H+ + UDP  (cytosol)
   Genes: unknown gene

18. heptosyltransferase IV (LPS core synthesis), EC 2.4.1.56
   ADP-L-glycero-D-manno-heptose + glucosyl-glucosyl-galactosyl-glucosyl-inner core oligosaccharide lipid A => ADP + core oligosaccharide lipid A + H+  (cytosol)
   Genes: unknown gene

19. 3-deoxy-D-manno-octulosonic acid transferase, EC 2.4.99.12
   CMP-3-deoxy-D-manno-octulosonate + 2,3,23-Tetrakis(beta-hydroxymyristoyl)-D-glucosaminyl-1,6-beta-D-glucosamine 1,4-bisphosphate => CMP + H+ + KDO-lipid IV(A)  (cytosol)
   Genes: g.241944.CDS.90

20. sedoheptulose 7-phosphate isomerase (reversible)
   Sedoheptulose 7-phosphate <=> D-Glycero-D-manno-heptose 7-phosphate  (cytosol)
   Genes: unknown gene

21. D-glycero-D-manno-heptose 7-phosphate kinase
   ATP + D-Glycero-D-manno-heptose 7-phosphate => ADP + D-Glycero-D-manno-heptose 1,7-bisphosphate + H+  (cytosol)
   Genes: unknown gene

22. D-glycero-D-manno-heptose 1,7-bisphosphate phosphatase
   D-Glycero-D-manno-heptose 1,7-bisphosphate + H2O => D-Glycero-D-manno-heptose 1-phosphate + phosphate  (cytosol)
   Genes: g.241944.CDS.1512

23. D-glycero-D-manno-hepose 1-phosphate adenyltransferase, EC 2.7.7.70
   ATP + D-Glycero-D-manno-heptose 1-phosphate + H+ => ADP-D-glycero-D-manno-heptose + Diphosphate  (cytosol)
   Genes: unknown gene

24. ADP-D-glycero-D-manno-heptose epimerase, EC 5.1.3.20
   ADP-D-glycero-D-manno-heptose => ADP-L-glycero-D-manno-heptose  (cytosol)
   Genes: g.241944.CDS.1651

25. dTDP-4-dehydrorhamnose reductase, reversible
   dTDP-4-dehydro-6-deoxy-L-mannose(2-) + H+ + NADPH <=> dTDP-L-rhamnose + NADP+  (cytosol)
   Genes: g.241944.CDS.1179 or g.241944.CDS.1179

26. UDP-3-O-acetylglucosamine deacetylase, EC 3.5.1.108
   H2O + UDP-3-O-(3-hydroxytetradecanoyl)-N-acetylglucosamine => acetate + UDP-3-O-(3-hydroxytetradecanoyl)-D-glucosamine  (cytosol)
   Genes: g.241944.CDS.555

27. UDP-3-O-(3-hydroxymyristoyl)glucosamine acyltransferase, EC 2.3.1.191
   (R)-3-Hydroxytetradecanoyl-[acyl-carrier protein] + UDP-3-O-(3-hydroxytetradecanoyl)-D-glucosamine => acyl carrier protein + H+ + UDP-2,3-bis(3-hydroxytetradecanoyl)glucosamine  (cytosol)
   Genes: g.241944.CDS.1975 or g.241944.CDS.325

28. Lipid A disaccaride synthase, EC 2.4.1.182
   2,3-Bis(3-hydroxytetradecanoyl)-beta-D-glucosaminyl 1-phosphate + UDP-2,3-bis(3-hydroxytetradecanoyl)glucosamine => H+ + Lipid A Disaccharide + UDP  (cytosol)
   Genes: g.241944.CDS.200

29. Tetraacyldisaccharide 4kinase, EC 2.7.1.130
   ATP + Lipid A Disaccharide => ADP + H+ + 2,3,23-Tetrakis(beta-hydroxymyristoyl)-D-glucosaminyl-1,6-beta-D-glucosamine 1,4-bisphosphate  (cytosol)
   Genes: unknown gene

30. UDP-sugar hydrolase, EC 3.6.1.54
   H2O + UDP-2,3-bis(3-hydroxytetradecanoyl)glucosamine => 2 H+ + 2,3-Bis(3-hydroxytetradecanoyl)-beta-D-glucosaminyl 1-phosphate + UMP  (cytosol)
   Genes: unknown gene

Genes: g.241944.CDS.1651, g.241944.CDS.90, g.241944.CDS.426, g.241944.CDS.578, g.241944.CDS.1512, g.241944.CDS.1136, g.241944.CDS.1980, g.241944.CDS.1001, g.241944.CDS.706, g.241944.CDS.1645, g.241944.CDS.512, g.241944.CDS.300, g.241944.CDS.200, g.241944.CDS.1179, g.241944.CDS.1975, g.241944.CDS.325, g.241944.CDS.555